One subsystem of SRR9220387.asm1 (Gibbons-Lab/2021_microbiome_course_data), a genome-scale metabolic model of an organism or community that the file does not name: 6 reactions and 11 genes.
The model file names no subsystems; reactions are grouped by the subsystem or pathway that their identifiers have in BiGG, VMH, KEGG or MetaCyc, so a group may be only a fragment of its pathway.

1. 4HGLSD, EC 1.2.1.88
   L 4 Hydroxyglutamate semialdehyde + H2O + Nicotinamide adenine dinucleotide <-> L erythro 4 Hydroxyglutamate + 2 H+ + Nicotinamide adenine dinucleotide - reduced  (cytosol)
   Genes: k141_29_31

2. Dehydroglycine Hydratase
   Dehydroglycine + H2O + H+ -> Glyoxylate + Ammonium  (cytosol)
   Genes: none (spontaneous)

3. Glyoxalate carboligase, EC 4.1.1.47
   2 Glyoxylate + H+ -> 2-Hydroxy-3-oxopropanoate + CO2  (cytosol)
   Genes: k141_117_15 or k141_89_107

4. Glycolate dehydrogenase (NAD), EC 1.1.1.26, 1.1.1.29, 1.1.1.79
   Glyoxylate + H+ + Nicotinamide adenine dinucleotide - reduced -> Glycolate + Nicotinamide adenine dinucleotide  (cytosol)
   Genes: k141_152_155 or k141_156_43 or k141_29_17 or (k141_152_5 and k141_152_6) or (k141_152_5 and k141_152_6 and k141_152_7)

5. Glycolate dehydrogenase (NADP), EC 1.1.1.79
   Glyoxylate + H+ + Nicotinamide adenine dinucleotide phosphate - reduced -> Glycolate + Nicotinamide adenine dinucleotide phosphate  (cytosol)
   Genes: k141_156_43 or k141_29_17

6. Glycerate kinase, EC 2.7.1.31
   ATP + (R)-Glycerate -> 3-Phospho-D-glycerate + ADP + H+  (cytosol)
   Genes: k141_117_9 or k141_152_154

Subsystem: Glyoxylate Metabolism